AGORA2 Clostridium bolteae 90B7: Cholesterol metabolism
Organism: Clostridium bolteae 90B7
4 reactions and 4 genes.

1. Dimethylallyltranstransferase (DMATT), EC 2.5.1.1
   Dimethylallyl diphosphate + Isopentenyl diphosphate → Geranyl diphosphate + Diphosphate  (cytosol)
   Genes: unknown gene and HMPREF1096_RS27295 and unknown genes

2. Geranyltranstransferase (GRTT), EC 2.5.1.10
   Geranyl diphosphate + Isopentenyl diphosphate → Farnesyl diphosphate + Diphosphate  (cytosol)
   Genes: unknown genes and HMPREF1096_RS27295 and unknown gene) or HMPREF1096_RS27295

3. Farnesyltranstransferase (FRTT), EC 2.5.1.29
   Farnesyl diphosphate + Isopentenyl diphosphate → 2-trans,6-trans,10-trans-geranylgeranyl diphosphate(3-) + Diphosphate  (cytosol)
   Genes: HMPREF1096_RS25975

4. Farnesyltranstransferase (Trans, Trans, Cis-Geranylgeranyl Diphosphate-Generating) (FT), EC 2.5.1.-
   Farnesyl diphosphate + Isopentenyl diphosphate → Diphosphate + trans,trans,cis-Geranylgeranyl diphosphate  (cytosol)
   Genes: HMPREF1096_RS11625 or HMPREF1096_RS00735